A KEGG organism pathway
Organism: Wigglesworthia glossinidia endosymbiont of Glossina brevipalpis (Prokaryotes > Bacteria > Enterobacteria > Wigglesworthia)
Genes are placed on KEGG's reference pathway by orthology. The organism may not use every step.

Reaction sequence 1:
(1) Phosphatidate => CDP-diacylglycerol. CTP + Phosphatidate <=> Diphosphate + CDP-diacylglycerol (R01799, EC 2.7.7.41). Catalysed by phosphatidate cytidylyltransferase: cdsA.
(2) CDP-diacylglycerol => Phosphatidylserine. CDP-diacylglycerol + L-Serine <=> CMP + Phosphatidylserine (R01800, EC 2.7.8.8). Catalysed by CDP-diacylglycerol---serine O-phosphatidyltransferase: pssA.
(3) Phosphatidylserine => Phosphatidylethanolamine. Phosphatidylserine <=> Phosphatidylethanolamine + CO2 (R02055, EC 4.1.1.65). Catalysed by phosphatidylserine decarboxylase: psd.

Further reactions:
* sn-Glycerol 3-phosphate <=> Glycerone phosphate. sn-Glycerol 3-phosphate + NAD+ <=> Glycerone phosphate + NADH + H+ (R00842, EC 1.1.1.94). Catalysed by glycerol-3-phosphate dehydrogenase (NAD(P)+): gpsA.
* 1-Acyl-sn-glycerol 3-phosphate => Phosphatidate. Phosphatidate + CoA <=> 1-Acyl-sn-glycerol 3-phosphate + Acyl-CoA (R02241, EC 2.3.1.51). Catalysed by 1-acyl-sn-glycerol-3-phosphate acyltransferase: plsC.
* sn-Glycerol 3-phosphate <=> Glycerone phosphate. sn-Glycerol 3-phosphate + NADP+ <=> Glycerone phosphate + NADPH + H+ (R00844, EC 1.1.1.94). Catalysed by glycerol-3-phosphate dehydrogenase (NAD(P)+): gpsA.
* sn-Glycerol 3-phosphate => 1-Acyl-sn-glycerol 3-phosphate. sn-Glycerol 3-phosphate + Acyl-CoA <=> 1-Acyl-sn-glycerol 3-phosphate + CoA (R00851, EC 2.3.1.15). Catalysed by glycerol-3-phosphate O-acyltransferase: plsB.
* CDP-diacylglycerol => Phosphatidylglycerophosphate. CDP-diacylglycerol + sn-Glycerol 3-phosphate <=> CMP + Phosphatidylglycerophosphate (R01801, EC 2.7.8.5). Catalysed by CDP-diacylglycerol---glycerol-3-phosphate 3-phosphatidyltransferase: pgsA.
* Phosphatidylglycerophosphate => Phosphatidylglycerol. Phosphatidylglycerophosphate + H2O <=> Phosphatidylglycerol + Orthophosphate (R02029, EC 3.1.3.27). Catalysed by phosphatidylglycerophosphatase A: pgpA.
* Phosphatidylglycerol => Cardiolipin. 2 Phosphatidylglycerol <=> Cardiolipin + Glycerol (R07390, EC 2.7.8.-). Catalysed by cardiolipin synthase A/B: cls.

Name of this pathway: Glycerophospholipid metabolism - Wigglesworthia glossinidia endosymbiont of Glossina brevipalpis
KEGG pathway wbr00564
Class: Metabolism > Lipid metabolism

Modules complete in this genome:
* Phosphatidylethanolamine (PE) biosynthesis, PA => PS => PE (M00093)
